Glycolysis/gluconeogenesis in Enterococcus faecalis 7430416 3
Subsystem of AGORA2 Enterococcus faecalis 7430416 3, a genome-scale metabolic model of Enterococcus faecalis 7430416 3, version 2.01. It holds 30 reactions and 34 genes.

reaction | equation | compartment | EC | gene rule | PMID
6PHBG: 6-phospho-beta-glucosidase | H2O + Salicin 6-phosphate → 2-(Hydroxymethyl)phenol + D-Glucose 6-phosphate | cytosol | 3.2.1.86 | QA9_RS04755 or QA9_RS15885 or QA9_RS11720 or QA9_RS17330 or QA9_RS04760 or QA9_RS16720 or QA9_RS04855 | -
G6PI: alpha-D-Glucose 6-phosphate ketol-isomerase | D-Glucose 6-phosphate ⇌ beta-D-glucose 6-phosphate | cytosol | 5.3.1.9 | QA9_RS16745 | -
G6PI3: beta-D-Glucose 6-phosphate ketol-isomerase | beta-D-glucose 6-phosphate ⇌ D-Fructose 6-phosphate | cytosol | 5.3.1.9 | QA9_RS16745 | -
PFK: Phosphofructokinase | ATP + D-Fructose 6-phosphate → ADP + D-Fructose 1,6-bisphosphate + H+ | cytosol | 2.7.1.11 | 1151207.3.957_22.peg | -
FBA: Fructose-Bisphosphate Aldolase | D-Fructose 1,6-bisphosphate ⇌ Dihydroxyacetone phosphate + Glyceraldehyde 3-phosphate | cytosol | 4.1.2.13 | 1151207.3.1078_5.peg | -
TPI: Triose-Phosphate Isomerase | Dihydroxyacetone phosphate ⇌ Glyceraldehyde 3-phosphate | cytosol | 5.3.1.1 | 1151207.3.1716_45.peg | -
GAPD: Glyceraldehyde-3-Phosphate Dehydrogenase | Glyceraldehyde 3-phosphate + NAD+ + phosphate ⇌ 3-Phospho-D-glyceroyl phosphate + H+ + NADH | cytosol | 1.2.1.12, 1.2.1.59 | - | -
PGK: Phosphoglycerate Kinase | 3-Phospho-D-glycerate + ATP ⇌ 3-Phospho-D-glyceroyl phosphate + ADP | cytosol | 2.7.2.3 | 1151207.3.1717_30.peg | -
FBP: Fructose-Bisphosphatase | D-Fructose 1,6-bisphosphate + H2O → D-Fructose 6-phosphate + phosphate | cytosol | 3.1.3.11 | 1151207.3.1334_9.peg | -
PGI: Glucose-6-Phosphate Isomerase | D-Glucose 6-phosphate ⇌ D-Fructose 6-phosphate | cytosol | 5.3.1.9 | 1151207.3.1318_27.peg | -
PGMT2: phosphoglucomutase | beta D-Glucose 1-phosphate ⇌ beta-D-glucose 6-phosphate | cytosol | 5.4.2.2 | QA9_RS13995 or QA9_RS07790 | -
PGMT: Phosphoglucomutase | D-Glucose 1-phosphate ⇌ D-Glucose 6-phosphate | cytosol | 5.4.2.2, 5.4.2.5, 5.4.2.8 | - | -
6PHBG2: Salicin 6 phosphate glucohydrolase | H2O + Salicin 6-phosphate → 2-(Hydroxymethyl)phenol + beta-D-glucose 6-phosphate | cytosol | 3.2.1.86 | QA9_RS04760 or QA9_RS16720 or QA9_RS17330 or QA9_RS11720 or QA9_RS04855 or QA9_RS15885 or QA9_RS04755 | -
AB6PGH: Arbutin 6-phosphate glucohydrolase | Arbutin 6-phosphate + H2O → D-Glucose 6-phosphate + Hydroquinone | cytosol | 3.2.1.86 | QA9_RS04755 or QA9_RS15885 or QA9_RS11720 or QA9_RS17330 or QA9_RS04760 or QA9_RS16720 or QA9_RS04855 | -
AB6PGH2: Arbutin 6-phosphate glucohydrolase | Arbutin 6-phosphate + H2O → beta-D-glucose 6-phosphate + Hydroquinone | cytosol | 3.2.1.86 | QA9_RS04755 or QA9_RS15885 or QA9_RS16720 or QA9_RS04760 or QA9_RS11720 or QA9_RS17330 or QA9_RS04855 | -
ACS: Acetyl Coenzyme A Synthetase | Acetate + ATP + CoA → Acetyl-CoA + AMP + Diphosphate | cytosol | 6.2.1.1 | - | -
PDHbr: pyruvate dehydrogenase (dihydrolipoamide) reversible | S-Acetyldihydrolipoamide + CoA ⇌ Acetyl-CoA + dihydrolipoamide | cytosol | 2.3.1.12 | QA9_RS16445 | -
PDHc: pyruvate dehydrogenase (dihydrolipoamide dehydrogenase) | dihydrolipoamide + NAD+ → H+ + lipoamide + NADH | cytosol | 1.8.1.4 | QA9_RS08515 or QA9_RS16450 | -
ALCD2x: alcohol dehydrogenase (ethanol) | Ethanol + NAD+ ⇌ Acetaldehyde + H+ + NADH | cytosol | 1.1.1.1, 1.1.1.71 | QA9_RS17465 or QA9_RS07500 | -
BGLA1: 6-phospho-beta-glucosidase | 6-Phospho-beta-D-glucosyl-(1,4)-D-glucose + H2O → D-Glucose 6-phosphate + D-glucose | cytosol | 3.2.1.86 | QA9_RS04760 or QA9_RS16720 or QA9_RS11720 or QA9_RS17330 or QA9_RS04855 or QA9_RS15885 or QA9_RS04755 | -
GALM1r: aldose 1-epimerase (glucose), reversible | beta D-glucose ⇌ D-glucose | cytosol | 5.1.3.3 | QA9_RS07785 or QA9_RS15035 | -
HEX1: Hexokinase (D-Glucose:ATP) | ATP + D-glucose → ADP + D-Glucose 6-phosphate + H+ | cytosol | 2.7.1.1, 2.7.1.2 | QA9_RS12600 | -
ENO: Enolase | D-Glycerate 2-phosphate ⇌ H2O + Phosphoenolpyruvate | cytosol | 4.2.1.11 | 1151207.3.1715_3.peg | -
PYK: Pyruvate Kinase | ADP + H+ + Phosphoenolpyruvate → ATP + Pyruvate | cytosol | 2.7.1.40 | 1151207.3.958_36.peg | -
LDH_L: L-Lactate Dehydrogenase | L-lactate + NAD+ ⇌ H+ + NADH + Pyruvate | cytosol | 1.1.1.27 | QA9_RS06300 or QA9_RS04535 | -
PPDK: Pyruvate,phosphate dikinase. | ATP + phosphate + Pyruvate → AMP + H+ + Phosphoenolpyruvate + Diphosphate | cytosol | 2.7.9.1 | QA9_RS08220 | -
FRUK: fructose-1-phosphate kinase | ATP + D-Fructose 1-phosphate → ADP + D-Fructose 1,6-bisphosphate + H+ | cytosol | 2.7.1.56 | (QA9_RS06695 or QA9_RS06575) and (QA9_RS09205 or QA9_RS06575) | -
HEXb: ATPD-glucose 6-phosphotransferase | ATP + beta D-glucose → ADP + beta-D-glucose 6-phosphate + H+ | cytosol | 2.7.1.1 | QA9_RS12600 | -
PFK_2: Phosphofructokinase | ATP + D-Tagatose 6-phosphate → ADP + H+ + D-Tagatose 1,6-biphosphate | cytosol | 2.7.1.11 | ((QA9_RS06695 or QA9_RS06575) and (QA9_RS09205 or QA9_RS06575)) or QA9_RS08320 | -
PGM: Phosphoglycerate Mutase | D-Glycerate 2-phosphate ⇌ 3-Phospho-D-glycerate | cytosol | 5.4.2.1, 5.4.2.11, 5.4.2.12 | 1151207.3.176_33.peg | -

Genes: QA9_RS04755, QA9_RS15885, QA9_RS11720, QA9_RS17330, QA9_RS04760, QA9_RS16720, QA9_RS04855, QA9_RS17465, QA9_RS07500, 1151207.3.1715_3.peg, 1151207.3.1078_5.peg, 1151207.3.1334_9.peg, QA9_RS06695, QA9_RS06575, QA9_RS09205, QA9_RS16745, QA9_RS07785, QA9_RS15035, QA9_RS12600, QA9_RS06300, QA9_RS04535, QA9_RS16445, QA9_RS08515, QA9_RS16450, 1151207.3.957_22.peg, QA9_RS08320, 1151207.3.1318_27.peg, 1151207.3.1717_30.peg, 1151207.3.176_33.peg, QA9_RS13995, QA9_RS07790, QA9_RS08220, 1151207.3.958_36.peg, 1151207.3.1716_45.peg